One subsystem of ModelinRefCondition_ump (SystemsBioinformatics/cbmpy), a genome-scale metabolic model of an organism or community that the file does not name: 6 reactions.
The model file names no subsystems; reactions are grouped by the subsystem or pathway that their identifiers have in BiGG, VMH, KEGG or MetaCyc, so a group may be only a fragment of its pathway.

reaction | equation | compartment | EC | gene rule | PMID
alanine racemase | L-Alanine ⇌ D-Alanine | cytosol | 5.1.1.1 | - | -
aspartate-semialdehyde dehydrogenase, irreversible | H+ + Nicotinamide adenine dinucleotide phosphate - reduced + 4-Phospho-L-aspartate → Nicotinamide adenine dinucleotide phosphate + Phosphate + L-Aspartate 4-semialdehyde | cytosol | - | - | -
L-asparaginase | H2O + L-Asparagine → L-Aspartate + Ammonium | cytosol | 3.5.1.1, 3.5.1.38, 3.5.5.4 | - | -
aspartate transaminase | 2-Oxoglutarate + L-Aspartate ⇌ L-Glutamate + Oxaloacetate | cytosol | 2.6.1.1 | - | -
L-aspartate oxidase | L-Aspartate + H2O + O2 → Ammonium + Oxaloacetate + Hydrogen peroxide | cytosol | 1.4.3.16, 1.4.3.2 | - | -
asparagine synthase (glutamine-hydrolysing) | ATP + H2O + L-Glutamine + L-Aspartate → H+ + Diphosphate + L-Glutamate + AMP + L-Asparagine | cytosol | 6.3.5.4 | - | -

Subsystem: Alanine and Aspartate Metabolism